Cecum.out.p_ctg.gfa.seq.fa.len.circular.fa.085 (ParkinsonLab/ChickenGIT_modeling): cis-genanyl-CoA degradation
Organism: an organism or community that the file does not name
3 reactions.

1. Acetate:CoA ligase (AMP-forming) (rxn00175_c0), EC 6.2.1.1
   ATP + CoA + Acetate -> PPi + H+ + AMP + Acetyl-CoA  (cytosol)

2. ATP:acetate adenylyltransferase (rxn00226_c0), EC 6.2.1.1
   ATP + Acetate -> PPi + Acetyl adenylate  (cytosol)

3. acetyl adenylate:CoA acetyltransferase (rxn00176_c0), EC 6.2.1.1
   CoA + Acetyl adenylate -> H+ + AMP + Acetyl-CoA  (cytosol)